A KEGG organism pathway
Organism: Bacillus velezensis YAU B9601-Y2 (Prokaryotes > Bacteria > Bacilli > Bacillus) (part 7 of 8)
The steps and any description are KEGG's general ones. This genome's genes are matched to them by orthology.

Further reactions
Links Menaquinol and Menaquinone. 2 Menaquinol + Oxygen + n H+ <=> 2 Menaquinone + 2 H2O + n H+ (R09492, EC 7.1.1.5). Catalysed by cytochrome aa3-600 menaquinol oxidase subunit II: qoxA (MUS_4204); cytochrome aa3-600 menaquinol oxidase subunit I: qoxB (MUS_4203); cytochrome aa3-600 menaquinol oxidase subunit III: qoxC (MUS_4202); cytochrome aa3-600 menaquinol oxidase subunit IV: qoxD (MUS_4201).
Menaquinone <=> Menaquinol. Menaquinone + H+ + NADH <=> Menaquinol + NAD+ (R02964, EC 1.6.5.2). Catalysed by NAD(P)H dehydrogenase (quinone): MUS_0853; NAD(P)H dehydrogenase (quinone): wrbA (MUS_0938).
2-Polyprenyl-6-methoxy-1,4-benzoquinone <=> 2-Polyprenyl-3-methyl-6-methoxy-1,4-benzoquinone. 2-Polyprenyl-6-methoxy-1,4-benzoquinone + S-Adenosyl-L-methionine <=> 2-Polyprenyl-3-methyl-6-methoxy-1,4-benzoquinone + S-Adenosyl-L-homocysteine (R08774). Catalysed by demethylmenaquinone methyltransferase / 2-methoxy-6-polyprenyl-1,4-benzoquinol methylase: menH.
Links Ubiquinol and Ubiquinone. 2 Ubiquinol + Oxygen + 4 H+ <=> 2 Ubiquinone + 2 H2O + 4 H+ (R11325, EC 7.1.1.7). Catalysed by cytochrome bd ubiquinol oxidase subunit I: ythA (MUS_3357), cydA (MUS_4277); cytochrome bd ubiquinol oxidase subunit II: ythB (MUS_3358), cydB (MUS_4276).
L-Homocysteine <=> L-Methionine. S-Methyl-L-methionine + L-Homocysteine <=> 2 L-Methionine (R11063, EC 2.1.1.10). Catalysed by homocysteine S-methyltransferase: ybgG (MUS_0237).
meso-2,6-Diaminoheptanedioate <=> UDP-N-acetylmuramoyl-L-alanyl-gamma-D-glutamyl-meso-2,6-diaminopimelate. ATP + UDP-N-acetylmuramoyl-L-alanyl-D-glutamate + meso-2,6-Diaminoheptanedioate <=> ADP + Orthophosphate + UDP-N-acetylmuramoyl-L-alanyl-gamma-D-glutamyl-meso-2,6-diaminopimelate (R02788, EC 6.3.2.13). Catalysed by UDP-N-acetylmuramoyl-L-alanyl-D-glutamate--2,6-diaminopimelate ligase: murE (MUS_1667).
UDP-N-acetylmuramoyl-L-alanyl-gamma-D-glutamyl-meso-2,6-diaminopimelate <=> UDP-N-acetylmuramoyl-L-alanyl-D-glutamyl-6-carboxy-L-lysyl-D-alanyl-D-alanine. ATP + UDP-N-acetylmuramoyl-L-alanyl-gamma-D-glutamyl-meso-2,6-diaminopimelate + D-Alanyl-D-alanine <=> ADP + Orthophosphate + UDP-N-acetylmuramoyl-L-alanyl-D-glutamyl-6-carboxy-L-lysyl-D-alanyl-D-alanine (R04617, EC 6.3.2.10). Catalysed by UDP-N-acetylmuramoyl-tripeptide--D-alanyl-D-alanine ligase: murF (MUS_0460).
UDP-N-acetylmuramoyl-L-alanyl-D-glutamyl-6-carboxy-L-lysyl-D-alanyl-D-alanine <=> Undecaprenyl-diphospho-N-acetylmuramoyl-L-alanyl-D-glutamyl-meso-2,6-diaminopimeloyl-D-alanyl-D-alanine. UDP-N-acetylmuramoyl-L-alanyl-D-glutamyl-6-carboxy-L-lysyl-D-alanyl-D-alanine + di-trans,poly-cis-Undecaprenyl phosphate <=> UMP + Undecaprenyl-diphospho-N-acetylmuramoyl-L-alanyl-D-glutamyl-meso-2,6-diaminopimeloyl-D-alanyl-D-alanine (R05630, EC 2.7.8.13). Catalysed by phospho-N-acetylmuramoyl-pentapeptide-transferase: mraY (MUS_1668).
Undecaprenyl-diphospho-N-acetylmuramoyl-L-alanyl-D-glutamyl-meso-2,6-diaminopimeloyl-D-alanyl-D-alanine <=> Undecaprenyl-diphospho-N-acetylmuramoyl-(N-acetylglucosamine)-L-alanyl-D-glutamyl-meso-2,6-diaminopimeloyl-D-alanyl-D-alanine. Undecaprenyl-diphospho-N-acetylmuramoyl-L-alanyl-D-glutamyl-meso-2,6-diaminopimeloyl-D-alanyl-D-alanine + UDP-N-acetyl-alpha-D-glucosamine <=> Undecaprenyl-diphospho-N-acetylmuramoyl-(N-acetylglucosamine)-L-alanyl-D-glutamyl-meso-2,6-diaminopimeloyl-D-alanyl-D-alanine + UDP (R05032, EC 2.4.1.227). Catalysed by UDP-N-acetylglucosamine--N-acetylmuramyl-(pentapeptide) pyrophosphoryl-undecaprenol N-acetylglucosamine transferase: murG (MUS_1671).
Sucrose <=> D-Glucose + D-Fructose. Sucrose + H2O <=> D-Fructose + D-Glucose (R00801, EC 3.2.1.10, 3.2.1.20, 3.2.1.26). Catalysed by oligo-1,6-glucosidase: ycdG, malL1; alpha-glucosidase: yugT (MUS_3411); beta-fructofuranosidase: MUS_3786, sacA (MUS_4191).
D-Glucose <=> Sucrose. D-Glucose + Levan <=> Sucrose + Levan (R05140, EC 2.4.1.10). Catalysed by levansucrase: sacB (MUS_4456).
alpha,alpha'-Trehalose 6-phosphate <=> D-Glucose. H2O + alpha,alpha'-Trehalose 6-phosphate <=> D-Glucose + D-Glucose 6-phosphate (R00837, EC 3.2.1.122, 3.2.1.93). Catalysed by trehalose-6-phosphate hydrolase: treA (MUS_0794); maltose-6'-phosphate glucosidase: glvA (MUS_0841).
Cellulose <=> Cellodextrin. Cellulose + H2O <=> Cellulose + Cellodextrin (R11307, EC 3.2.1.4). Catalysed by endoglucanase: bglC (MUS_2161).
Cellodextrin <=> Cellobiose (R11308, EC 3.2.1.4). Catalysed by endoglucanase: bglC.
D-Glucuronolactone <=> D-Glucarate. D-Glucuronolactone + NAD+ + 2 H2O <=> D-Glucarate + NADH + H+ (R02957, EC 1.2.1.3). Catalysed by aldehyde dehydrogenase (NAD+): dhaS, ywdH, aldX.
L-Arabinose <=> L-Ribulose (R01761, EC 5.3.1.4). Catalysed by L-arabinose isomerase: araA (MUS_3155).
O-Succinyl-L-homoserine <=> 2-Oxobutanoate. O-Succinyl-L-homoserine + H2O <=> 2-Oxobutanoate + Succinate + Ammonia (R00999, EC 2.5.1.48). Catalysed by cystathionine gamma-synthase: yjcI.
O-Succinyl-L-homoserine <=> L-Homocysteine. O-Succinyl-L-homoserine + Hydrogen sulfide <=> L-Homocysteine + Succinate (R01288, EC 2.5.1.48). Catalysed by cystathionine gamma-synthase: yjcI.
Indole-3-acetaldehyde <=> Indole-3-acetate. Indole-3-acetaldehyde + NAD+ + H2O <=> Indole-3-acetate + NADH + H+ (R02678, EC 1.2.1.3). Catalysed by aldehyde dehydrogenase (NAD+): dhaS, ywdH, aldX.
3-Hydroxyanthranilate <=> Cinnavalininate. 2 3-Hydroxyanthranilate + 4 Oxygen <=> Cinnavalininate + 2 Superoxide + 2 Hydrogen peroxide + 2 H+ (R02670, EC 1.11.1.6). Catalysed by catalase: katA (MUS_0911), katX (MUS_4269), katE (MUS_4302).
Nicotinate D-ribonucleotide <=> Nicotinate. Nicotinate D-ribonucleotide + Diphosphate + ADP + Orthophosphate <=> Nicotinate + 5-Phospho-alpha-D-ribose 1-diphosphate + ATP + H2O + H+ (R01724, EC 6.3.4.21). Catalysed by nicotinate phosphoribosyltransferase: yueK (MUS_3468).
Nicotinate D-ribonucleotide <=> Nicotinate D-ribonucleoside. Nicotinate D-ribonucleotide + H2O <=> Nicotinate D-ribonucleoside + Orthophosphate (R03346, EC 3.1.3.5). Catalysed by 5'-nucleotidase: MUS_0956, yunD; 2',3'-cyclic-nucleotide 2'-phosphodiesterase / 3'-nucleotidase / 5'-nucleotidase: yfkN.
Nicotinate D-ribonucleoside <=> Nicotinate. Nicotinate D-ribonucleoside + Orthophosphate <=> Nicotinate + alpha-D-Ribose 1-phosphate + H+ (R02295, EC 2.4.2.1). Catalysed by purine-nucleoside phosphorylase: punA.
NAD+ <=> NADP+. ATP + NAD+ <=> ADP + NADP+ (R00104, EC 2.7.1.23). Catalysed by NAD+ kinase: yjbN (MUS_1206), ppnK1 (MUS_3224).
NAD+ <=> Nicotinamide. NAD+ + Histone N6-acetyl-L-lysine + H2O <=> Nicotinamide + Histone-L-lysine + O-Acetyl-ADP-ribose + H+ (R10633, EC 2.3.1.286). Catalysed by NAD-dependent protein deacetylase/lipoamidase: npdA (MUS_1004).
NAD+ <=> Nicotinamide. NAD+ + Protein N6-acetyl-L-lysine + H2O <=> Nicotinamide + Protein lysine + O-Acetyl-ADP-ribose + H+ (R10634, EC 2.3.1.286). Catalysed by NAD-dependent protein deacetylase/lipoamidase: npdA.
dGDP <=> dGTP. dGTP + Pyruvate <=> dGDP + Phosphoenolpyruvate (R01858, EC 2.7.1.40). Catalysed by pyruvate kinase: pyk.
dGDP <=> dGMP. ATP + dGMP <=> ADP + dGDP (R02090, EC 2.7.4.8). Catalysed by guanylate kinase: gmk.
dCDP <=> dCMP. ATP + dCMP <=> ADP + dCDP (R01665, EC 2.7.4.25). Catalysed by CMP/dCMP kinase: cmk.
4-Methyl-2-oxopentanoate <=> L-Leucine. L-Leucine + H2O + NAD+ <=> 4-Methyl-2-oxopentanoate + Ammonia + NADH + H+ (R01088, EC 1.4.1.9). Catalysed by leucine dehydrogenase: bcd.
Links Enzyme N6-(lipoyl)lysine + 4-Methyl-2-oxopentanoate and [Dihydrolipoyllysine-residue (2-methylpropanoyl)transferase] S-(3-methylbutanoyl)dihydrolipoyllysine. 4-Methyl-2-oxopentanoate + Enzyme N6-(lipoyl)lysine <=> [Dihydrolipoyllysine-residue (2-methylpropanoyl)transferase] S-(3-methylbutanoyl)dihydrolipoyllysine + CO2 (R01702, EC 1.2.4.4). Catalysed by 2-oxoisovalerate dehydrogenase E1 component subunit alpha: bkdAA; 2-oxoisovalerate dehydrogenase E1 component subunit beta: bkdAB.
1,4-beta-D-Mannan <=> D-Mannose. 1,4-beta-D-Mannan + (n-1) H2O <=> n D-Mannose (R01332, EC 3.2.1.78). Catalysed by mannan endo-1,4-beta-mannosidase: ydhT (MUS_4268).
L-Alanine <=> Pyruvate. L-Alanine + NAD+ + H2O <=> Pyruvate + Ammonia + NADH + H+ (R00396, EC 1.4.1.1). Catalysed by alanine dehydrogenase: ald (MUS_3485).
L-Alanine <=> D-Alanine (R00401, EC 5.1.1.1). Catalysed by alanine racemase: alr (MUS_0468), yncD (MUS_2718).
2,3-Dihydroxytoluene <=> 2-Hydroxy-6-keto-2,4-heptadienoate. 2,3-Dihydroxytoluene + Oxygen <=> 2-Hydroxy-6-keto-2,4-heptadienoate (R04089, EC 1.13.11.2). Catalysed by catechol 2,3-dioxygenase: yfiE.
Formate <=> CO2. Formate + NAD+ <=> H+ + CO2 + NADH (R00519, EC 1.17.1.9). Catalysed by formate dehydrogenase major subunit: yjgC (MUS_1307), yrhE (MUS_2908).
Formate <=> Oxalate. Oxalate <=> Formate + CO2 (R00522, EC 4.1.1.2). Catalysed by oxalate decarboxylase: oxdC1 (MUS_2496), oxdC (MUS_3634).
N(omega)-Hydroxyarginine <=> Nitric oxide. 2 N(omega)-Hydroxyarginine + Reduced flavodoxin + 2 Oxygen <=> 2 L-Citrulline + 2 Nitric oxide + Oxidized flavodoxin + 2 H2O (R11713, EC 1.14.14.47). Catalysed by nitric-oxide synthase, bacterial: nos (MUS_0779).
L-Arginine <=> D-Arginine (R00567, EC 5.1.1.10). Catalysed by amino-acid racemase: racX.
D-Arginine <=> 5-Guanidino-2-oxopentanoate. D-Arginine + 2-Oxo acid <=> 5-Guanidino-2-oxopentanoate + D-Amino acid (R02924, EC 2.6.1.21). Catalysed by D-alanine transaminase: dat.
L-Arginine <=> N(omega)-Hydroxyarginine. 2 L-Arginine + 2 Reduced flavodoxin + 2 Oxygen <=> 2 N(omega)-Hydroxyarginine + 2 Oxidized flavodoxin + 2 H2O (R11712, EC 1.14.14.47). Catalysed by nitric-oxide synthase, bacterial: nos.
L-Citrulline <=> L-Arginine. 2 L-Arginine + 3 Reduced flavodoxin + 4 Oxygen <=> 2 L-Citrulline + 2 Nitric oxide + 3 Oxidized flavodoxin + 4 H2O (R11711, EC 1.14.14.47). Catalysed by nitric-oxide synthase, bacterial: nos.
Indole <=> L-Tryptophan. L-Serine + Indole <=> L-Tryptophan + H2O (R00674, EC 4.2.1.20). Catalysed by tryptophan synthase alpha chain: trpA; tryptophan synthase beta chain: trpB.
Pyridoxamine phosphate <=> Pyridoxamine. ATP + Pyridoxamine <=> ADP + Pyridoxamine phosphate (R02493, EC 2.7.1.35). Catalysed by pyridoxine kinase: thiD1.
D-Glucono-1,5-lactone <=> beta-D-Glucose. beta-D-Glucose + NAD+ <=> D-Glucono-1,5-lactone + NADH + H+ (R01520, EC 1.1.1.47). Catalysed by glucose 1-dehydrogenase: ycdF (MUS_0266), gdh (MUS_0382).
D-Glucono-1,5-lactone <=> beta-D-Glucose. beta-D-Glucose + NADP+ <=> D-Glucono-1,5-lactone + NADPH + H+ (R01521, EC 1.1.1.47). Catalysed by glucose 1-dehydrogenase: ycdF, gdh.
D-Gluconic acid <=> 6-Phospho-D-gluconate. ATP + D-Gluconic acid <=> ADP + 6-Phospho-D-gluconate (R01737, EC 2.7.1.12). Catalysed by gluconokinase: gntK (MUS_3738).
O-Phospho-L-serine <=> L-Cysteine. O-Phospho-L-serine + Hydrogen sulfide <=> L-Cysteine + Orthophosphate (R07274, EC 2.5.1.47). Catalysed by cysteine synthase: cysK, ytkP.
Thiamine <=> 5-(2-Hydroxyethyl)-4-methylthiazole + 4-Amino-5-hydroxymethyl-2-methylpyrimidine. Thiamine + H2O <=> 4-Amino-5-hydroxymethyl-2-methylpyrimidine + 5-(2-Hydroxyethyl)-4-methylthiazole + H+ (R02133, EC 3.5.99.2). Catalysed by thiaminase (transcriptional activator TenA): tenA (MUS_1210).
N-Formyl-4-amino-5-aminomethyl-2-methylpyrimidine <=> 4-Amino-5-aminomethyl-2-methylpyrimidine. N-Formyl-4-amino-5-aminomethyl-2-methylpyrimidine + H2O <=> 4-Amino-5-aminomethyl-2-methylpyrimidine + Formate (R11313, EC 3.5.1.-). Catalysed by formylaminopyrimidine deformylase: ylmB (MUS_1682).
4-Amino-5-aminomethyl-2-methylpyrimidine <=> 4-Amino-5-hydroxymethyl-2-methylpyrimidine. 4-Amino-5-aminomethyl-2-methylpyrimidine + H2O <=> 4-Amino-5-hydroxymethyl-2-methylpyrimidine + Ammonia (R09993, EC 3.5.99.2). Catalysed by thiaminase (transcriptional activator TenA): tenA.
Thymine <=> Thymidine. Thymidine + Orthophosphate <=> Thymine + 2-Deoxy-D-ribose 1-phosphate (R01570, EC 2.4.2.2). Catalysed by pyrimidine-nucleoside phosphorylase: pdp.
Thymidine <=> dTMP. ATP + Thymidine <=> ADP + dTMP (R01567, EC 2.7.1.21). Catalysed by thymidine kinase: tdk (MUS_4081).
dTTP <=> dTMP. dTTP + H2O <=> dTMP + Diphosphate (R11323, EC 3.6.1.-). Catalysed by nucleoside triphosphate pyrophosphatase: maf.
Thymidine <=> dTMP. dTMP + H2O <=> Thymidine + Orthophosphate (R01569, EC 3.1.3.5). Catalysed by 5'-nucleotidase: MUS_0956, yunD; 2',3'-cyclic-nucleotide 2'-phosphodiesterase / 3'-nucleotidase / 5'-nucleotidase: yfkN.
7,8-Diaminononanoate <=> 8-Amino-7-(carboxyamino)nonanoate. 7,8-Diaminononanoate + CO2 <=> 8-Amino-7-(carboxyamino)nonanoate (R12933, EC 6.3.3.3). Catalysed by dethiobiotin synthetase: bioD.
3-Hydroxypimeloyl-CoA <=> 3-Oxopimeloyl-CoA. 3-Hydroxypimeloyl-CoA + NAD+ <=> 3-Oxopimeloyl-CoA + NADH + H+ (R05305, EC 1.1.1.35). Catalysed by 3-hydroxyacyl-CoA dehydrogenase: yusL.
3-Oxopimeloyl-CoA <=> Glutaryl-CoA. 3-Oxopimeloyl-CoA + CoA <=> Glutaryl-CoA + Acetyl-CoA (R05586, EC 2.3.1.16). Catalysed by acetyl-CoA acyltransferase: yusK.
Biotin <=> Biotinyl-5'-AMP. ATP + Biotin <=> Diphosphate + Biotinyl-5'-AMP (R01074, EC 6.3.4.15). Catalysed by BirA family transcriptional regulator, biotin operon repressor / biotin---[acetyl-CoA-carboxylase] ligase: birA (MUS_2488).
Biotinyl-5'-AMP <=> Holo-[carboxylase]. Biotinyl-5'-AMP + Apo-[carboxylase] <=> AMP + Holo-[carboxylase] (R05145, EC 6.3.4.15). Catalysed by BirA family transcriptional regulator, biotin operon repressor / biotin---[acetyl-CoA-carboxylase] ligase: birA.
Allantoate <=> (S)-Ureidoglycine. Allantoate + H2O <=> (S)-Ureidoglycine + Ammonia + CO2 (R02423, EC 3.5.3.9). Catalysed by allantoate deiminase: yurH (MUS_3547).
Urea <=> HCO3-. Urea + 2 H2O <=> HCO3- + 2 Ammonia (R13420, EC 3.5.1.5). Catalysed by urease subunit alpha: ureC (MUS_4030); urease subunit beta: ureB (MUS_4031); urease subunit gamma: ureA (MUS_4032).
HCO3- <=> CO2. HCO3- + H+ <=> CO2 + H2O (R10092, EC 4.2.1.1). Catalysed by carbonic anhydrase: ytiB (MUS_3355), yvdA (MUS_3806); carbonic anhydrase: paaY (MUS_3337).
(S)-Ureidoglycine <=> Glycine. (S)-Ureidoglycine + Glyoxylate <=> Glycine + Oxalureate (R10908, EC 2.6.1.112). Catalysed by (S)-ureidoglycine---glyoxylate transaminase: yurG (MUS_3546).
Starch <=> Dextrin. Starch <=> Dextrin + Maltose (R02112, EC 3.2.1.1, 3.2.1.133). Catalysed by alpha-amylase: amyE (MUS_0286); cyclomaltodextrinase / maltogenic alpha-amylase / neopullulanase: MUS_3801.
Cyclomaltodextrin <=> Maltodextrin. Cyclomaltodextrin + H2O <=> Maltodextrin (R03122, EC 3.2.1.54). Catalysed by cyclomaltodextrinase / maltogenic alpha-amylase / neopullulanase: MUS_3801.
Maltodextrin <=> Maltose. Maltodextrin + H2O <=> Maltose (R11262, EC 3.2.1.1, 3.2.1.133). Catalysed by alpha-amylase: amyE; cyclomaltodextrinase / maltogenic alpha-amylase / neopullulanase: MUS_3801.
Maltose <=> D-Glucose. Maltose + H2O <=> 2 D-Glucose (R00028, EC 3.2.1.20). Catalysed by alpha-glucosidase: yugT.
Maltose <=> D-Glucose. Maltose + Orthophosphate <=> D-Glucose + beta-D-Glucose 1-phosphate (R01555, EC 2.4.1.8). Catalysed by maltose phosphorylase: yvdK (MUS_3795).
Tetrahydrobiopterin <=> 7,8-Dihydrobiopterin. Tetrahydrobiopterin + NADP+ <=> 7,8-Dihydrobiopterin + NADPH + H+ (R11765, EC 1.5.1.3). Catalysed by dihydrofolate reductase: dfrD, dfrA.
N-Acylsphingosine <=> Glucosylceramide. Glucosylceramide + H2O <=> D-Glucose + N-Acylsphingosine (R01498, EC 3.2.1.45). Catalysed by glucosylceramidase: MUS_2312.
Reduced FMN <=> FMN. Reduced FMN + NADP+ <=> FMN + NADPH + H+ (R05706, EC 1.5.1.38, 1.5.1.39). Catalysed by FMN reductase (NADPH): nfrA (MUS_4197); FMN reductase [NAD(P)H]: nfrA1.
Reduced FMN <=> Prenylated FMNH2. Dimethylallyl phosphate + Reduced FMN <=> Prenylated FMNH2 + Orthophosphate (R11225, EC 2.5.1.129). Catalysed by flavin prenyltransferase: yclB.
L-Ribulose 5-phosphate <=> L-Ribulose. ATP + L-Ribulose <=> ADP + L-Ribulose 5-phosphate (R02439, EC 2.7.1.16). Catalysed by L-ribulokinase: araB.
S-(Hydroxymethyl)glutathione <=> S-Formylglutathione. S-(Hydroxymethyl)glutathione + NAD+ <=> S-Formylglutathione + NADH + H+ (R06983, EC 1.1.1.284). Catalysed by S-(hydroxymethyl)glutathione dehydrogenase / alcohol dehydrogenase: fdh, adhB.
Molybdoenzyme molybdenum cofactor <=> Guanylyl molybdenum cofactor. Molybdoenzyme molybdenum cofactor + GTP <=> Guanylyl molybdenum cofactor + Diphosphate (R11581, EC 2.7.7.77). Catalysed by molybdenum cofactor guanylyltransferase: mobA (MUS_1510).
Molybdoenzyme molybdenum cofactor <=> Cytidylyl molybdenum cofactor. Molybdoenzyme molybdenum cofactor + CTP <=> Cytidylyl molybdenum cofactor + Diphosphate (R11582, EC 2.7.7.76). Catalysed by molybdenum cofactor cytidylyltransferase: pucB (MUS_4396).
5-Oxoproline <=> L-Glutamate. ATP + 5-Oxoproline + 2 H2O <=> ADP + Orthophosphate + L-Glutamate (R00251, EC 3.5.2.9). Catalysed by 5-oxoprolinase (ATP-hydrolysing) subunit A: MUS_0396.
Propanoate <=> Propanoyl-CoA. ATP + Propanoate + CoA <=> AMP + Diphosphate + Propanoyl-CoA (R00925, EC 6.2.1.1). Catalysed by acetyl-CoA synthetase: ytcI, acsA.
Propanoate <=> Propanoyl phosphate. ATP + Propanoate <=> ADP + Propanoyl phosphate (R01353, EC 2.7.2.1). Catalysed by acetate kinase: ackA.
D-Tagatose 6-phosphate <=> D-Tagatose 1,6-bisphosphate. D-Tagatose 6-phosphate + ATP <=> D-Tagatose 1,6-bisphosphate + ADP (R03236, EC 2.7.1.11). Catalysed by 6-phosphofructokinase 1: pfkA.
D-Tagatose 6-phosphate <=> D-Tagatose 1,6-bisphosphate. CTP + D-Tagatose 6-phosphate <=> CDP + D-Tagatose 1,6-bisphosphate (R03237, EC 2.7.1.11). Catalysed by 6-phosphofructokinase 1: pfkA.
D-Tagatose 6-phosphate <=> D-Tagatose 1,6-bisphosphate. UTP + D-Tagatose 6-phosphate <=> UDP + D-Tagatose 1,6-bisphosphate (R03238, EC 2.7.1.11). Catalysed by 6-phosphofructokinase 1: pfkA.
D-Tagatose 6-phosphate <=> D-Tagatose 1,6-bisphosphate. ITP + D-Tagatose 6-phosphate <=> IDP + D-Tagatose 1,6-bisphosphate (R03239, EC 2.7.1.11). Catalysed by 6-phosphofructokinase 1: pfkA.
myo-Inositol 4-phosphate <=> myo-Inositol. myo-Inositol 4-phosphate + H2O <=> myo-Inositol + Orthophosphate (R01186, EC 3.1.3.25). Catalysed by myo-inositol-1(or 4)-monophosphatase: ppnK, suhB.
Glycerone <=> Glycerol. Glycerol + NAD+ <=> Glycerone + NADH + H+ (R01034, EC 1.1.1.6). Catalysed by glycerol dehydrogenase: gldA (MUS_0568).
4-Aminobutyraldehyde <=> 4-Aminobutanoate. 4-Aminobutyraldehyde + NADP+ + H2O <=> 4-Aminobutanoate + NADPH + H+ (R01986, EC 1.2.1.3). Catalysed by aldehyde dehydrogenase (NAD+): dhaS, ywdH, aldX.
4-Aminobutyraldehyde <=> 4-Aminobutanoate. 4-Aminobutyraldehyde + NAD+ + H2O <=> 4-Aminobutanoate + NADH + H+ (R02549, EC 1.2.1.3). Catalysed by aldehyde dehydrogenase (NAD+): dhaS, ywdH, aldX.
Putrescine <=> N-Acetylputrescine. Acetyl-CoA + Putrescine <=> CoA + N-Acetylputrescine (R01154, EC 2.3.1.57). Catalysed by diamine N-acetyltransferase: bltD (MUS_0573).
3,4-Dihydroxymandelaldehyde <=> 3,4-Dihydroxyphenylethyleneglycol. 3,4-Dihydroxyphenylethyleneglycol + NAD+ <=> 3,4-Dihydroxymandelaldehyde + NADH + H+ (R04880, EC 1.1.1.1). Catalysed by S-(hydroxymethyl)glutathione dehydrogenase / alcohol dehydrogenase: fdh, adhB; alcohol dehydrogenase, propanol-preferring: adh.
L-Glutamate 5-semialdehyde <=> L-Glutamate. L-Glutamate 5-semialdehyde + NAD+ + H2O <=> L-Glutamate + NADH + H+ (R00245, EC 1.2.1.88). Catalysed by 1-pyrroline-5-carboxylate dehydrogenase: ycgN, rocA.
3'-Phosphoadenylyl sulfate <=> Adenylyl sulfate. 3'-Phosphoadenylyl sulfate + H2O <=> Adenylyl sulfate + Orthophosphate (R00508, EC 3.1.3.7). Catalysed by bifunctional oligoribonuclease and PAP phosphatase NrnA: MUS_3208.
D-Galactose <=> D-Tagatose (R13545, EC 5.3.1.4). Catalysed by L-arabinose isomerase: araA.
Arabinan <=> L-Arabinose. Arabinan + H2O <=> Arabinan + L-Arabinose (R01762, EC 3.2.1.55). Catalysed by alpha-L-arabinofuranosidase: xsa (MUS_3124), abfA (MUS_3147); arabinoxylan arabinofuranohydrolase: xynD1 (MUS_2166).
Lactose <=> Lactose 6'-phosphate. Protein N(pi)-phospho-L-histidine + Lactose <=> Protein histidine + Lactose 6'-phosphate (R04393, EC 2.7.1.207). Catalysed by lactose PTS system EIIA component: lacF (MUS_1296); lactose PTS system EIICB component: lacE (MUS_1295).
Lactose 6'-phosphate <=> D-Galactose 6-phosphate. Lactose 6'-phosphate + H2O <=> beta-D-Glucose + D-Galactose 6-phosphate (R03256, EC 3.2.1.85). Catalysed by 6-phospho-beta-galactosidase: lacG (MUS_1297).
Raffinose <=> Sucrose. Raffinose + H2O <=> D-Galactose + Sucrose (R01103, EC 3.2.1.22). Catalysed by alpha-galactosidase: melA (MUS_3306).
Raffinose <=> Melibiose. Raffinose + H2O <=> Melibiose + D-Fructose (R02410, EC 3.2.1.26). Catalysed by beta-fructofuranosidase: MUS_3786, sacA.
Melibiose <=> D-Glucose. Melibiose + H2O <=> D-Galactose + D-Glucose (R01101, EC 3.2.1.22). Catalysed by alpha-galactosidase: melA.
Stachyose <=> D-Gal alpha 1->6D-Gal alpha 1->6D-Glucose. Stachyose + H2O <=> D-Gal alpha 1->6D-Gal alpha 1->6D-Glucose + D-Fructose (R03635, EC 3.2.1.26). Catalysed by beta-fructofuranosidase: MUS_3786, sacA.
D-Gal alpha 1->6D-Gal alpha 1->6D-Glucose <=> D-Galactose. D-Gal alpha 1->6D-Gal alpha 1->6D-Glucose + H2O <=> D-Galactose + Melibiose (R05549, EC 3.2.1.22). Catalysed by alpha-galactosidase: melA.
Raffinose <=> Stachyose. Stachyose + H2O <=> Raffinose + D-Galactose (R03634, EC 3.2.1.22). Catalysed by alpha-galactosidase: melA.
sn-Glycerol 3-phosphate <=> Glycerone phosphate. sn-Glycerol 3-phosphate + NAD+ <=> Glycerone phosphate + NADH + H+ (R00842, EC 1.1.1.94). Catalysed by glycerol-3-phosphate dehydrogenase (NAD(P)+): gpsA (MUS_2534).
sn-Glycerol 3-phosphate <=> Glycerone phosphate. sn-Glycerol 3-phosphate + NADP+ <=> Glycerone phosphate + NADPH + H+ (R00844, EC 1.1.1.94). Catalysed by glycerol-3-phosphate dehydrogenase (NAD(P)+): gpsA.
sn-Glycerol 3-phosphate <=> Glycerol. ATP + Glycerol <=> ADP + sn-Glycerol 3-phosphate (R00847, EC 2.7.1.30). Catalysed by glycerol kinase: glpK (MUS_0967).
sn-Glycerol 3-phosphate <=> Glycerone phosphate. sn-Glycerol 3-phosphate + FAD <=> Glycerone phosphate + FADH2 (R00848, EC 1.1.5.3). Catalysed by glycerol-3-phosphate dehydrogenase: glpD (MUS_0968).
sn-Glycerol 3-phosphate <=> 1-Acyl-sn-glycerol 3-phosphate. Acyl phosphate + sn-Glycerol 3-phosphate <=> 1-Acyl-sn-glycerol 3-phosphate + Orthophosphate (R12241, EC 2.3.1.275). Catalysed by acyl phosphate:glycerol-3-phosphate acyltransferase: yneS (MUS_2138).
1,2-Diacyl-sn-glycerol <=> Phosphatidate. ATP + 1,2-Diacyl-sn-glycerol <=> ADP + Phosphatidate (R02240, EC 2.7.1.107). Catalysed by diacylglycerol kinase (ATP): yerQ (MUS_0689).
1,2-Diacyl-sn-glycerol <=> 3-D-Glucosyl-1,2-diacylglycerol. UDP-glucose + 1,2-Diacyl-sn-glycerol <=> UDP + 3-D-Glucosyl-1,2-diacylglycerol (R02689, EC 2.4.1.315). Catalysed by processive 1,2-diacylglycerol beta-glucosyltransferase: ugtP (MUS_2368).
3-D-Glucosyl-1,2-diacylglycerol <=> Diglucosyldiacylglycerol. 3-D-Glucosyl-1,2-diacylglycerol + UDP-glucose <=> Diglucosyldiacylglycerol + UDP (R04377, EC 2.4.1.315). Catalysed by processive 1,2-diacylglycerol beta-glucosyltransferase: ugtP.
Diglucosyldiacylglycerol <=> Glycerophosphoglycoglycerolipid. Phosphatidylglycerol + Diglucosyldiacylglycerol <=> 1,2-Diacyl-sn-glycerol + Glycerophosphoglycoglycerolipid (R05081, EC 2.7.8.20). Catalysed by lipoteichoic acid synthase: yfnI (MUS_0734), yflE1 (MUS_0789), yqgS (MUS_3645).
alpha-Kojibiosyldiacylglycerol <=> Glycerophosphoglycoglycerolipid. Phosphatidylglycerol + alpha-Kojibiosyldiacylglycerol <=> 1,2-Diacyl-sn-glycerol + Glycerophosphoglycoglycerolipid (R10849, EC 2.7.8.20). Catalysed by lipoteichoic acid synthase: yfnI, yflE1, yqgS.
N-Acetyl-D-glucosamine 6-phosphate <=> D-Glucosamine 6-phosphate. N-Acetyl-D-glucosamine 6-phosphate + H2O <=> D-Glucosamine 6-phosphate + Acetate (R02059, EC 3.5.1.25). Catalysed by N-acetylglucosamine-6-phosphate deacetylase: nagA (MUS_3838).
N-Acetyl-D-glucosamine 6-phosphate <=> N-Acetylmuramic acid 6-phosphate. (R)-Lactate + N-Acetyl-D-glucosamine 6-phosphate <=> N-Acetylmuramic acid 6-phosphate + H2O (R08555, EC 4.2.1.126). Catalysed by N-acetylmuramic acid 6-phosphate etherase: murQ (MUS_0181).
3-(Methylthio)propanoate <=> 1,2-Dihydroxy-5-(methylthio)pent-1-en-3-one. 1,2-Dihydroxy-5-(methylthio)pent-1-en-3-one + Oxygen <=> 3-(Methylthio)propanoate + Formate + CO (R07363, EC 1.13.11.53). Catalysed by 1,2-dihydroxy-3-keto-5-methylthiopentene dioxygenase: mtnD.
Phytic acid <=> D-myo-Inositol 1,2,4,5,6-pentakisphosphate. Phytic acid + H2O <=> D-myo-Inositol 1,2,4,5,6-pentakisphosphate + Orthophosphate (R03371, EC 3.1.3.8). Catalysed by 3-phytase: phy (MUS_2344).
Lactosylceramide <=> Globotriaosylceramide. H2O + Globotriaosylceramide <=> D-Galactose + Lactosylceramide (R05961, EC 3.2.1.22). Catalysed by alpha-galactosidase: melA.
Pectate <=> 4-(4-Deoxy-alpha-D-gluc-4-enuronosyl)-D-galacturonate. Pectate <=> 4-(4-Deoxy-alpha-D-gluc-4-enuronosyl)-D-galacturonate + Pectate (R02361, EC 4.2.2.2). Catalysed by pectate lyase: pel (MUS_0758).
CDP-diacylglycerol <=> Phosphatidylglycerophosphate. CDP-diacylglycerol + sn-Glycerol 3-phosphate <=> CMP + Phosphatidylglycerophosphate (R01801, EC 2.7.8.5). Catalysed by CDP-diacylglycerol---glycerol-3-phosphate 3-phosphatidyltransferase: pgsA (MUS_1847).
Cardiolipin <=> Phosphatidylglycerol. 2 Phosphatidylglycerol <=> Cardiolipin + Glycerol (R07390, EC 2.7.8.-). Catalysed by cardiolipin synthase A/B: ywnE (MUS_4026), MUS_4096, MUS_4100.
D-Glucose 6-phosphate <=> D-Glucose. ATP + D-Glucose <=> ADP + D-Glucose 6-phosphate (R00299, EC 2.7.1.2). Catalysed by glucokinase: glcK.
D-Glucose 6-phosphate <=> D-Fructose 6-phosphate (R00771, EC 5.3.1.9). Catalysed by glucose-6-phosphate isomerase: pgi.
D-Ornithine <=> 5-Amino-2-oxopentanoic acid. D-Ornithine + 2-Oxo acid <=> 5-Amino-2-oxopentanoic acid + D-Amino acid (R02459, EC 2.6.1.21). Catalysed by D-alanine transaminase: dat.
Glutathione <=> Cys-Gly. Glutathione + H2O <=> Cys-Gly + L-Glutamate (R00494, EC 3.4.19.13). Catalysed by gamma-glutamyltranspeptidase / glutathione hydrolase: ggt (MUS_2216), ywrD (MUS_3967).
Cys-Gly <=> Glycine + L-Cysteine. Cys-Gly + H2O <=> L-Cysteine + Glycine (R00899, EC 3.4.11.1). Catalysed by leucyl aminopeptidase: pepA (MUS_3498).
Glutathione <=> (5-L-Glutamyl)-L-amino acid. Glutathione + L-Amino acid <=> Cys-Gly + (5-L-Glutamyl)-L-amino acid (R01262, EC 2.3.2.2). Catalysed by gamma-glutamyltranspeptidase / glutathione hydrolase: ggt, ywrD.
R-S-Glutathione <=> R-S-Cysteinylglycine. R-S-Glutathione + H2O <=> R-S-Cysteinylglycine + L-Glutamate (R03916, EC 2.3.2.2). Catalysed by gamma-glutamyltranspeptidase / glutathione hydrolase: ggt, ywrD.
R-S-Cysteinylglycine <=> S-Substituted L-cysteine. R-S-Cysteinylglycine + H2O <=> S-Substituted L-cysteine + Glycine (R04951, EC 3.4.11.1). Catalysed by leucyl aminopeptidase: pepA.
Glutathione <=> 5-Oxoproline + Cys-Gly. Glutathione <=> Cys-Gly + 5-Oxoproline (R11861, EC 4.3.2.7). Catalysed by glutathione-specific gamma-glutamylcyclotransferase: MUS_1535.

The pathway described above: Metabolic pathways - Bacillus velezensis YAU B9601-Y2
KEGG pathway bqy01100
